One subsystem of 2026093.4 (emmamglass/Gardnerella_Pangenome), a genome-scale metabolic model of Bifidobacteriaceae bacterium NR016: 3 reactions and 3 genes.
The model file names no subsystems; reactions are grouped by the subsystem or pathway that their identifiers have in BiGG, VMH, KEGG or MetaCyc, so a group may be only a fragment of its pathway.
Gene identifiers with a prefix, such as gva:HMPREF0424_0902, appear to be sequence matches in KEGG and can belong to other species.

reaction | equation | compartment | EC | gene rule | PMID
Transketolase, Putative | D-fructose-6-phosphate + Glyceraldehyde3-phosphate <=> D-Xylulose5-phosphate + D-Erythrose4-phosphate | cytosol | 2.2.1.1 | gva:HMPREF0424_0902 | -
Sedoheptulose 1,7-Bisphosphate D-Glyceraldehyde-3-Phosphate-Lyase | Glycerone-phosphate + D-Erythrose4-phosphate <=> Sedoheptulose 1,7-bisphosphate | cytosol | 4.1.2.-, 4.1.2.13 | gva:HMPREF0424_0114 | -
D-fructose-6-phosphate D-erythrose-4-phosphate-lyase (adding phosphate, acetyl-phosphate-forming) | 6-O-phosphonato-beta-D-fructofuranose + Phosphate => H2O + Acetylphosphate + D-Erythrose4-phosphate | cytosol | 4.1.2.22 | gva:HMPREF0424_0625 | -

Genes: gva:HMPREF0424_0902, gva:HMPREF0424_0114, gva:HMPREF0424_0625

Subsystem: Carbon fixation in photosynthetic organisms